One subsystem of Lactobacillus aviarius strain UMNLAv7 (Tjmoutinho/Lactobacillus), a genome-scale metabolic model of Ligilactobacillus aviarius: 3 reactions and 3 genes.
The model file names no subsystems; reactions are grouped by the subsystem or pathway that their identifiers have in BiGG, VMH, KEGG or MetaCyc, so a group may be only a fragment of its pathway.

1. glycine synthase, EC 1.4.4.2, 1.8.1.4, 2.1.2.10
   NAD + Glycine + Tetrahydrofolate <=> NADH + CO2 + NH3 + 5-10-Methylenetetrahydrofolate  (cytosol)
   Genes: 1606__SBML_DOT8SBML_DOT__peg_._357

2. 2-Phosphoglycolate phosphohydrolase, EC 3.1.3.18
   H2O + 2-Phosphoglycolate => Phosphate + Glycolate  (cytosol)
   Genes: 1606__SBML_DOT8SBML_DOT__peg_._639

3. hydroxypyruvate carboxy-lyase (glycolaldehyde-forming), EC 4.1.1.40
   H+ + Hydroxypyruvate <=> CO2 + Glycolaldehyde  (cytosol)
   Genes: 1606__SBML_DOT8SBML_DOT__peg_._34

Genes: 1606__SBML_DOT8SBML_DOT__peg_._357, 1606__SBML_DOT8SBML_DOT__peg_._639, 1606__SBML_DOT8SBML_DOT__peg_._34

Subsystem: Glyoxylate and dicarboxylate metabolism